Ubiquinone and other terpenoid-quinone biosynthesis in Alistipes sp. CAG:514
Subsystem of 1262696.0 (lanl/friendlyNets), a genome-scale metabolic model of Alistipes sp. CAG:514. It holds 11 reactions and 3 genes.
The model file names no subsystems; reactions are grouped by the subsystem or pathway that their identifiers have in BiGG, VMH, KEGG or MetaCyc, so a group may be only a fragment of its pathway.

1. L-Tyrosine:2-oxoglutarate aminotransferase, EC 2.6.1.1, 2.6.1.5, 2.6.1.57
   2-Oxoglutarate + L-Tyrosine <=> L-Glutamate + p-hydroxyphenylpyruvate  (cytosol)
   Genes: CCX52157.1 or CCX52157.1 or CCX52157.1 or CCX51943.1 or CCX52224.1

2. chorismate pyruvate-lyase (4-hydroxybenzoate-forming), EC 4.1.3.40
   Chorismate => 4-Hydroxybenzoate + Pyruvate  (cytosol)

3. all-trans-octaprenyl-diphosphate:4-hydroxybenzoate 3-octaprenyltransferase, EC 2.5.1.-, 2.5.1.39
   4-Hydroxybenzoate + Farnesylfarnesylgeraniol => 3-Octaprenyl-4-hydroxybenzoate + PPi + H+  (cytosol)

4. Chorismate hydroxymutase, EC 5.4.4.2, 5.4.99.6
   Chorismate => Isochorismate  (cytosol)

5. 2-succinyl-5-enolpyruvyl-6-hydroxy-3-cyclohexene-1-carboxylate synthase, EC 2.2.1.9
   Isochorismate + 2-Oxoglutarate + H+ => CO2 + 2-Succinyl-5-enolpyruvyl-6-hydroxy-3-cyclohexene-1-carboxylate  (cytosol)

6. 2-succinyl-6-hydroxy-2,4-cyclohexadiene-1-carboxylate synthase, EC 4.2.99.20
   2-Succinyl-5-enolpyruvyl-6-hydroxy-3-cyclohexene-1-carboxylate => SHCHC + Pyruvate  (cytosol)

7. (1R,6R)-6-hydroxy-2-succinylcyclohexa-2,4-diene-1-carboxylate hydrolyase (2-succinylbenzoate-forming), EC 4.2.1.113
   SHCHC => H2O + Succinylbenzoate  (cytosol)

8. O-Succinylbenzoate:CoA ligase (AMP-forming), EC 6.2.1.26
   Succinylbenzoate + ATP + CoA => PPi + AMP + H+ + Succinylbenzoyl-CoA  (cytosol)

9. rxn03396, EC 1.14.13.-
   2-Octaprenyl-6-methoxyphenol + NADPH + O2 => H2O + NADP + H+ + 2-Octaprenyl-6-methoxy-1,4-benzoquinone  (cytosol)

10. rxn03397_c0, EC 2.1.1.201
   2-Octaprenyl-6-methoxy-1,4-benzoquinone + S-Adenosyl-L-methionine => 2-Octaprenyl-3-methyl-6-methoxy-1,4-benzoquinone + S-Adenosyl-homocysteine + H+  (cytosol)

11. 2-Octaprenyl-3-methyl-6-methoxy-1,4-benzoquinone ,NADPH2:oxygen oxidoreductase, EC 1.14.13.-
   NADPH + O2 + H+ + 2-Octaprenyl-3-methyl-6-methoxy-1,4-benzoquinone => 2-Octaprenyl-3-methyl-5-hydroxy-6-methoxy-1,4-benzoquinone + H2O + NADP  (cytosol)

Genes: CCX52157.1, CCX51943.1, CCX52224.1